AGORA2 Streptococcus australis ERR2221360: Glycine, serine, alanine, and threonine metabolism
Organism: Streptococcus australis ERR2221360
9 reactions and 8 genes.

- L-aspartate + ATP => 4-Phospho-L-aspartate + ADP in the cytosol. aspartate kinase, irreversible, encoded by ERR2221360.contigs.RAST.CDS.242.
- L-Aspartate 4-semialdehyde + NADP+ + phosphate <=> 4-Phospho-L-aspartate + H+ + NADPH in the cytosol. aspartate-semialdehyde dehydrogenase (EC 1.2.1.11), encoded by ERR2221360.contigs.RAST.CDS.1776.
- L-homoserine + NAD+ <=> L-Aspartate 4-semialdehyde + H+ + NADH in the cytosol. homoserine dehydrogenase (NADH) (EC 1.1.1.3), encoded by ERR2221360.contigs.RAST.CDS.1006.
- L-homoserine + NADP+ <=> L-Aspartate 4-semialdehyde + H+ + NADPH in the cytosol. homoserine dehydrogenase (NADPH) (EC 1.1.1.3), encoded by ERR2221360.contigs.RAST.CDS.1006.
- ATP + L-homoserine => ADP + H+ + O-phosphonato-L-homoserine(2-) in the cytosol. homoserine kinase (EC 2.7.1.39), encoded by ERR2221360.contigs.RAST.CDS.1007.
- H2O + O-phosphonato-L-homoserine(2-) => phosphate + L-threonine in the cytosol. Threonine Synthase (EC 4.2.3.1), encoded by ERR2221360.contigs.RAST.CDS.445.
- L-threonine => 2-Oxobutanoate + Ammonium in the cytosol. L-Threonine Deaminase (EC 4.3.1.19), encoded by ERR2221360.contigs.RAST.CDS.114.
- H2O + O-Phospho-L-serine => phosphate + L-serine in the cytosol. Phosphoserine Phosphatase (L-Serine) (EC 3.1.3.3), encoded by ERR2221360.contigs.RAST.CDS.621.
- L-serine + 5,6,7,8-Tetrahydrofolate <=> Glycine + H2O + 5,10-Methylenetetrahydrofolate in the cytosol. Glycine Hydroxymethyltransferase, Reversible (EC 2.1.2.1), encoded by ERR2221360.contigs.RAST.CDS.1810.